Pyruvate metabolism in Lactobacillus johnsonii
Subsystem of Lactobacillus johnsonii strain UMNLJ95 (Tjmoutinho/Lactobacillus), a genome-scale metabolic model of Lactobacillus johnsonii. It holds 7 reactions and 10 genes.
The model file names no subsystems; reactions are grouped by the subsystem or pathway that their identifiers have in BiGG, VMH, KEGG or MetaCyc, so a group may be only a fragment of its pathway.

1. (R)-Lactate:ferricytochrome-c 2-oxidoreductase, EC 1.1.2.4
   2 Cytochrome c3+ + D-Lactate <-> Pyruvate + 2 H+ + 2 Cytochrome c2+  (cytosol)
   Genes: 33959_._340_._peg_._309

2. Pyruvate:oxygen 2-oxidoreductase (phosphorylating), EC 1.2.3.3
   O2 + Phosphate + Pyruvate + H+ -> CO2 + H2O2 + Acetylphosphate  (cytosol)
   Genes: 33959_._340_._peg_._1401

3. (R)-Lactate:NAD+ oxidoreductase, EC 1.1.1.28
   NAD + D-Lactate <-> NADH + Pyruvate + H+  (cytosol)
   Genes: 33959_._340_._peg_._309 or 33959_._340_._peg_._309

4. (S)-Lactate:ferricytochrome-c 2-oxidoreductase, EC 1.1.2.3
   2 Cytochrome c3+ + L-Lactate <-> Pyruvate + 2 H+ + 2 Cytochrome c2+  (cytosol)
   Genes: 33959_._340_._peg_._22 or 33959_._340_._peg_._453 or 33959_._340_._peg_._820 or 33959_._340_._peg_._95

5. phosphate:oxaloacetate carboxy-lyase (adding phosphate;phosphoenolpyruvate-forming), EC 4.1.1.31
   Phosphate + Oxaloacetate + H+ <-> H2O + CO2 + Phosphoenolpyruvate  (cytosol)
   Genes: 33959_._340_._peg_._251

6. oxaloacetate carboxy-lyase (pyruvate-forming), EC 1.1.1.38, 1.1.1.40, 4.1.1.112
   Oxaloacetate + H+ -> CO2 + Pyruvate  (cytosol)
   Genes: 33959_._340_._peg_._1829

7. (S)-lactate acetaldehyde-lyase (formate-forming), EC 4.1.2.36
   L-Lactate <-> Formate + Acetaldehyde  (cytosol)
   Genes: 33959_._340_._peg_._1649 or 33959_._340_._peg_._1650